Biosynthesis of ansamycins in Zobellia galactanivorans (strain DSM 12802 / CIP 106680 / NCIMB 13871 / Dsij)
Subsystem of Path2Models BMID000000140290, a genome-scale metabolic model of Zobellia galactanivorans (strain DSM 12802 / CIP 106680 / NCIMB 13871 / Dsij). It holds 1 reaction and 2 genes.
The model assigns no subsystems; reactions are grouped by the KEGG pathway of their KEGG reaction, so a group may be only a fragment of its pathway. Arrows are two-way because the pipeline did not curate directions.

1. sedoheptulose-7-phosphate:D-glyceraldehyde-3-phosphate glycolaldehydetransferase (MNXR60191_i), EC 2.2.1.-, 2.2.1.1
   sedoheptulose 7-phosphate(2-) + 1-deoxy-1-imino-D-erythrose 4-phosphate ⇌ 3-amino-3-deoxy-D-fructose 6-phosphate + D-ribose 5-phosphate  (intracellular)
   Genes: zobellia_3018 or zobellia_3019

Genes: zobellia_3018, zobellia_3019